One subsystem of Path2Models BMID000000140229, a genome-scale metabolic model of Corynebacterium diphtheriae (strain VA01): 8 reactions and 15 genes.
The model assigns no subsystems; reactions are grouped by the KEGG pathway of their KEGG reaction, so a group may be only a fragment of its pathway. Arrows are two-way because the pipeline did not curate directions.

1. ATP:D-glucose 6-phosphotransferase, EC 2.7.1.1, 2.7.1.2
   H(+) + beta-D-glucose 6-phosphate(2-) + ADP <=> ATP + D-glucopyranose  (intracellular)
   Genes: CDVA01_0404 or CDVA01_1492
   KEGG R00299

2. 1D-myo-inositol-3-phosphate lyase (isomerizing), EC 5.5.1.4
   beta-D-glucose 6-phosphate(2-) <=> 1D-myo-inositol 3-phosphate(2-)  (intracellular)
   Genes: CDVA01_0078
   KEGG R07324

3. 1D-myo-Inositol 3-phosphate phosphohydrolase, EC 3.1.3.25
   H2O + 1D-myo-inositol 3-phosphate(2-) <=> myo-inositol + phosphate  (intracellular)
   Genes: CDVA01_1288 or CDVA01_1434 or MetaCyc_GHYD_729_MONOMER or MetaCyc_GHYD_1327_MONOMER or MetaCyc_GHYD_1472_MONOMER
   KEGG R01187

4. dTDP-6-deoxy-L-talose:NADP+ 4-oxidoreductase, EC 1.1.1.133, 1.1.1.134
   H(+) + dTDP-4-dehydro-6-deoxy-L-mannose(2-) + NADPH <=> NADP(+) + dTDP-6-deoxy-beta-L-mannose  (intracellular)
   Genes: CDVA01_0255 or MetaCyc_GHYD_269_MONOMER
   KEGG R02776, R02777

5. dTDP-4-dehydro-6-deoxy-D-glucose 3,5-epimerase, EC 5.1.3.13
   dTDP-4-dehydro-6-deoxy-L-mannose(2-) <=> dTDP-4-dehydro-6-deoxy-alpha-D-glucose  (intracellular)
   Genes: CDVA01_0255 or MetaCyc_GHYD_269_MONOMER
   KEGG R06514

6. dTDPglucose 4,6-hydro-lyase, EC 4.2.1.46
   H2O + dTDP-4-dehydro-6-deoxy-alpha-D-glucose <=> dTDP-alpha-D-glucose  (intracellular)
   Genes: CDVA01_0256 or MetaCyc_GHYD_270_MONOMER
   KEGG R06513

7. dTTP:alpha-D-glucose-1-phosphate thymidylyltransferase, EC 2.7.7.24, 2.7.7.33
   H(+) + diphosphate(3-) + dTDP-alpha-D-glucose <=> H(+) + dTTP(3-) + alpha-D-glucose 1-phosphate(2-)  (intracellular)
   Genes: CDVA01_0254 or MetaCyc_GHYD_268_MONOMER
   KEGG R02328

8. alpha-D-Glucose 1-phosphate 1,6-phosphomutase, EC 5.4.2.2, 5.4.2.5
   beta-D-glucose 6-phosphate(2-) <=> alpha-D-glucose 1-phosphate(2-)  (intracellular)
   Genes: CDVA01_1729
   KEGG R08639

Subsystem: Streptomycin biosynthesis